ecoli_k12_genome (kshitijtandon/fisabio-gapseq-workshop): succinate to chytochrome c oxidase via cytochrome c6
Organism: an organism or community that the file does not name
7 reactions and 7 genes.

reaction | equation | compartment | EC | gene rule | PMID
Ferrocytochrome-c:oxygen oxidoreductase | 4 H+ + O2 + 4 Cytochrome c2+ → 2 H2O + 4 Cytochrome c3+ | cytosol | 1.9.3.1 | NP_414965.1 | -
fumarate reductase | Fumarate + Menaquinol 8 → Succinate + Menaquinone 8 | cytosol | 1.3.5.1 | (NP_415251.1 or NP_415252.1 or NP_418578.1) and NP_418575.1 and NP_418576.1 | -
fumarate reductase complex (i.e. FRD, involved in anaerobic respiration, repressed in aerobic respiration) | Succinate + Ubiquinone-8 → Fumarate + Ubiquinol-8 | cytosol | 1.3.5.1 | (NP_415251.1 or NP_415252.1 or NP_417069.1 or NP_418578.1) and NP_418575.1 and NP_418576.1 | -
fumarate reductase | Fumarate + 2-Demethylmenaquinol 8 → Succinate + 2-Demethylmenaquinone 8 | cytosol | 1.3.5.1 | (NP_415251.1 or NP_415252.1 or NP_418578.1) and NP_418575.1 and NP_418576.1 | -
Succinic dehydrogenase | Succinate + Ubiquinone-6 → Fumarate + Ubiquinol-6 | cytosol | 1.3.5.1 | (NP_415251.1 or NP_415252.1 or NP_417069.1 or NP_418578.1) and NP_418575.1 and NP_418576.1 | -
succinate dehydrogenase (menaquinol 7:0 proton) | Fumarate [cytosol] + mql7 [extracellular space] ⇌ Succinate [cytosol] + Menaquinone 7 [extracellular space] | several | 1.3.5.1 | (NP_415251.1 or NP_415252.1 or NP_418578.1) and NP_418575.1 and NP_418576.1 | -
succinate dehydrogenase (methylmenaquinol 7: 0proton) | Fumarate [cytosol] + methymenaquinol 7 [extracellular space] → Succinate [cytosol] + methylmenaquinone 7 [extracellular space] | several | 1.3.5.1 | (NP_415251.1 or NP_415252.1 or NP_418578.1) and NP_418575.1 and NP_418576.1 | -

Genes: NP_414965.1, NP_415251.1, NP_415252.1, NP_418578.1, NP_418575.1, NP_418576.1, NP_417069.1